ModelinRefCondition_4h2oglt_c (bgoli/cbmpy-dev): Transport
Organism: an organism or community that the file does not name
35 reactions.
The model file names no subsystems; reactions are grouped by the subsystem or pathway that their identifiers have in BiGG, VMH, KEGG or MetaCyc, so a group may be only a fragment of its pathway.

1. ETOHtpp
   Ethanol [periplasm] <=> Ethanol [cytosol]

2. D-fructose transport in via proton symport (periplasm) (FRUt3)
   H+ [periplasm] + D-Fructose [periplasm] => H+ [cytosol] + D-Fructose [cytosol]

3. sucrose ABC transporter (periplasm) (SUCRabcpp_syn)
   ATP [cytosol] + H2O [cytosol] + Sucrose [periplasm] => ADP [cytosol] + H+ [cytosol] + Phosphate [cytosol] + Sucrose [cytosol]

4. pyruvate transport via diffusion (periplasm to cytosol) (PYRtpp)
   H+ [periplasm] + Pyruvate [periplasm] <=> H+ [cytosol] + Pyruvate [cytosol]

5. spermidine transport in via proton symport (SPMDt2pp)
   H+ [periplasm] + Spermidine [periplasm] => H+ [cytosol] + Spermidine [cytosol]

6. alpha-ketoglutarate transport via diffusion (periplasm to cytosol) (AKGtpp)
   H+ [periplasm] + 2-Oxoglutarate [periplasm] <=> H+ [cytosol] + 2-Oxoglutarate [cytosol]

7. Cobalt (Co+2) ABC transporter (periplasm) (COBALT2abcpp_syn)
   ATP [cytosol] + H2O [cytosol] + Co2+ [periplasm] => ADP [cytosol] + H+ [cytosol] + Phosphate [cytosol] + Co2+ [cytosol]

8. ARGDH
   H2O [cytosol] + L-Arginine [cytosol] + FAD [cytosol] => Ammonium [cytosol] + 5-Guanidino-2-oxopentanoate [cytosol] + FADH2 [extracellular space]

9. Photon transport ext (PHOtex)
   Photon [extracellular space] <=> Photon [periplasm]

10. Photon transport pp (PHOtpp)
   Photon [periplasm] <=> Photon [cytosol]

11. Copper (Cu+2) ABC transporter (periplasm) (CU2abcpp_syn)
   ATP [cytosol] + H2O [cytosol] + Cu2+ [periplasm] => ADP [cytosol] + H+ [cytosol] + Phosphate [cytosol] + Cu2+ [cytosol]

12. Copper (Cu+2) ABC transporter (periplasm) (CU2abcu_syn), EC 3.6.3, 3.6.3.4
   ATP [cytosol] + H2O [cytosol] + Cu2+ [cytosol] => ADP [cytosol] + H+ [cytosol] + Phosphate [cytosol] + Cu2+ [thylakoid lumen]

13. Active co2 transporter facilitator (tilacoide) (NDH1_3u)
   3 H+ [cytosol] + H2O [cytosol] + NADPH [cytosol] + Plastoquinone [thylakoid lumen] + CO2 [periplasm] => NADP+ [cytosol] + Bicarbonate [cytosol] + 3 H+ [thylakoid lumen] + Plastoquinol [thylakoid lumen]

14. succinate transport via diffusion (periplasm to cytosol) (SUCCtpp)
   H+ [periplasm] + Succinate [periplasm] <=> H+ [cytosol] + Succinate [cytosol]

15. SUCD2pp
   Plastoquinone [periplasm] + FADH2 [extracellular space] => Plastoquinol [periplasm] + FAD [cytosol]

16. glycine transport via ABC system (GLYabcpp)
   ATP [cytosol] + H2O [cytosol] + Glycine [periplasm] => ADP [cytosol] + H+ [cytosol] + Phosphate [cytosol] + Glycine [cytosol]

17. Glucosylglycerol transport via diffusion (extracellular to periplasm) (GLCGLYCtex)
   2-(beta-D-Glucosyl)-sn-glycerol [extracellular space] <=> 2-(beta-D-Glucosyl)-sn-glycerol [periplasm]

18. Glucosylglycerol ABC transporter (periplasm) (GLCGLYCabcpp_syn)
   ATP [cytosol] + H2O [cytosol] + 2-(beta-D-Glucosyl)-sn-glycerol [periplasm] => ADP [cytosol] + H+ [cytosol] + Phosphate [cytosol] + 2-(beta-D-Glucosyl)-sn-glycerol [cytosol]

19. pyruvate transport via diffusion (periplasm to cytosol) (CITtpp)
   H+ [periplasm] + Citrate [periplasm] <=> H+ [cytosol] + Citrate [cytosol]

20. SUCD2u
   Plastoquinone [thylakoid lumen] + FADH2 [extracellular space] => Plastoquinol [thylakoid lumen] + FAD [cytosol]

21. Ni (Ni+2) transport via diffusion (extracellular to periplasm) (Ni2tex)
   nickel [extracellular space] <=> nickel [periplasm]

22. Nickle (Ni+2) ABC transporter (periplasm) (NI2abcpp_syn)
   ATP [cytosol] + H2O [cytosol] + nickel [periplasm] => ADP [cytosol] + H+ [cytosol] + Phosphate [cytosol] + nickel [cytosol]

23. L-serine transport via ABC system (periplasm) (SERabcpp)
   ATP [cytosol] + H2O [cytosol] + L-Serine [periplasm] => ADP [cytosol] + H+ [cytosol] + Phosphate [cytosol] + L-Serine [cytosol]

24. NDH2_pp
   H+ [cytosol] + NADH [cytosol] + Plastoquinone [periplasm] => NAD+ [cytosol] + Plastoquinol [periplasm]

25. Malate transport via diffusion (periplasm to cytosol) (MALtpp)
   H+ [periplasm] + L-Malate [periplasm] <=> H+ [cytosol] + L-Malate [cytosol]

26. Potasium transport via diffusion (extracellular to periplasm) (Kex)
   potassium [extracellular space] <=> potassium [periplasm]

27. Potasium ireversible transport (periplasm) (Ktpp)
   H+ [periplasm] + potassium [periplasm] => H+ [cytosol] + potassium [cytosol]

28. TRAP system glutamate simport (periplasm) (GLUttrappp)
   H+ [periplasm] + L-Glutamate [periplasm] => H+ [cytosol] + L-Glutamate [cytosol]

29. fumarate transport via diffusion (periplasm to cytosol) (FUMtpp)
   H+ [periplasm] + Fumarate [periplasm] <=> H+ [cytosol] + Fumarate [cytosol]

30. Active co2 transporter facilitator (periplasm) (NDH1_4pp)
   3 H+ [cytosol] + H2O [cytosol] + NADPH [cytosol] + Plastoquinone [periplasm] + CO2 [periplasm] => NADP+ [cytosol] + Bicarbonate [cytosol] + 3 H+ [periplasm] + Plastoquinol [periplasm]

31. O2 transport (diffusion), pp (O2tc)
   O2 [periplasm] <=> O2 [cytosol]

32. BiomassPept
   Peptidoglycan subunit of Synechocystis sp. PCC8603 [periplasm] + 0.83 ATP [cytosol] + 0.83 H2O [cytosol] => 0.83 ADP [cytosol] + 0.83 Phosphate [cytosol] + 0.83 H+ [cytosol] + Biomass Peptidoglycan [periplasm]

33. 23DBtex
   butane-2,3-diol [extracellular space] <=> butane-2,3-diol [periplasm]

34. 23DBtpp
   butane-2,3-diol [periplasm] <=> butane-2,3-diol [cytosol]

35. iron (III) transport via ABC system (FE3abc), EC 3.6.3.30
   ATP [cytosol] + H2O [cytosol] + Fe3+ [periplasm] => ADP [cytosol] + H+ [cytosol] + Phosphate [cytosol] + Fe3+ [cytosol]